One subsystem of Saccharomyces cerevisiae-O-971.67342882049 (SandraCastilloPriego/CarveFungi), a genome-scale metabolic model of Saccharomyces cerevisiae: 456 reactions and 9 genes (part 2 of 2).
The model file names no subsystems; reactions are grouped by the subsystem or pathway that their identifiers have in BiGG, VMH, KEGG or MetaCyc, so a group may be only a fragment of its pathway.

- 4alpha-hydroxymethyl-5alpha-cholesta-8,24-dien-3beta-ol [endoplasmic reticulum] + 2 ferrocytochrome b5 [cytosol] + 2 H+ [endoplasmic reticulum] + dioxygen [endoplasmic reticulum] -> 4alpha-formyl-5alpha-cholesta-8,24-dien-3beta-ol [endoplasmic reticulum] + 2 ferricytochrome b5 [cytosol] + 2 H2O [endoplasmic reticulum]. methylsterol monooxygenase (1.14.18.9), no gene assigned.
- 4alpha-formyl-5alpha-cholesta-8,24-dien-3beta-ol [endoplasmic reticulum] + 2 ferrocytochrome b5 [cytosol] + H+ [endoplasmic reticulum] + dioxygen [endoplasmic reticulum] -> 2 ferricytochrome b5 [cytosol] + H2O [endoplasmic reticulum] + 4alpha-carboxy-5alpha-cholesta-8,24-dien-3beta-ol [endoplasmic reticulum]. methylsterol monooxygenase (1.14.18.9), no gene assigned.
- ferricytochrome b5 [cytosol] <-> ferricytochrome b5 [mitochondrion]. ferricytochrome b5 transport, no gene assigned.
- ferricytochrome b5 [cytosol] <-> ferricytochrome b5 [endoplasmic reticulum]. ferricytochrome b5 transport, no gene assigned.
- 4alpha-methylzymosterol [endoplasmic reticulum] + 2 ferrocytochrome b5 [cytosol] + 2 H+ [endoplasmic reticulum] + dioxygen [endoplasmic reticulum] -> 4alpha-hydroxymethyl-5alpha-cholesta-8,24-dien-3beta-ol [endoplasmic reticulum] + 2 ferricytochrome b5 [cytosol] + H2O [endoplasmic reticulum]. methylsterol monooxygenase (1.14.18.9), no gene assigned.
- 4alpha-formyl-4beta-methyl-5alpha-cholesta-8,24-dien-3beta-ol [endoplasmic reticulum] + 2 ferrocytochrome b5 [cytosol] + H+ [endoplasmic reticulum] + dioxygen [endoplasmic reticulum] -> 4beta-methylzymosterol-4alpha-carboxylate [endoplasmic reticulum] + 2 ferricytochrome b5 [cytosol] + H2O [endoplasmic reticulum]. methylsterol monooxygenase (1.14.18.9), no gene assigned.
- 4alpha-hydroxymethyl-4beta-methyl-5alpha-cholesta-8,24-dien-3beta-ol [endoplasmic reticulum] + 2 ferrocytochrome b5 [cytosol] + 2 H+ [endoplasmic reticulum] + dioxygen [endoplasmic reticulum] -> 4alpha-formyl-4beta-methyl-5alpha-cholesta-8,24-dien-3beta-ol [endoplasmic reticulum] + 2 ferricytochrome b5 [cytosol] + 2 H2O [endoplasmic reticulum]. methylsterol monooxygenase (1.14.18.9), no gene assigned.
- dioxygen [cytosol] <-> dioxygen [peroxisome]. dioxygen transport, no gene assigned.
- H+ [cytosol] + oxaloacetate(2-) [cytosol] <-> H+ [extracellular] + oxaloacetate(2-) [extracellular]. oxaloacetate(2-) export, no gene assigned.
- 5-oxo-L-prolinate [cytosol] <-> 5-oxo-L-prolinate [extracellular]. 5-oxo-L-prolinate export, no gene assigned.
- H+ [extracellular] + L-ornithinium(1+) [extracellular] <-> H+ [cytosol] + L-ornithinium(1+) [cytosol]. L-ornithinium(1+) export, no gene assigned.
- H+ [cytosol] + orotate [cytosol] <-> H+ [extracellular] + orotate [extracellular]. Orotate export, no gene assigned.
- phenylacetaldehyde [cytosol] <-> phenylacetaldehyde [extracellular]. Phenylacetaldehyde export, no gene assigned.
- H+ [cytosol] + phenylacetate [cytosol] <-> H+ [extracellular] + phenylacetate [extracellular]. phenylacetate export, no gene assigned.
- 2-phenylacetamide [extracellular] <-> 2-phenylacetamide [cytosol]. 2-phenylacetamide export, no gene assigned.
- phosphatidate [cytosol] <-> phosphatidate [mitochondrion]. phosphatidate(2-) transport, no gene assigned.
- cellobiose [extracellular] <-> cellobiose [cytosol]. cellobiose transport, no gene assigned.
- ammonioacetaldehyde [cytosol] <-> ammonioacetaldehyde [extracellular]. aminoacetaldehyde transport, no gene assigned.
- tetrahydropteroyltri-L-glutamate(4-) [cytosol] <-> tetrahydropteroyltri-L-glutamate(4-) [extracellular]. tetrahydropteroyltri-L-glutamate(4-) transport, no gene assigned.
- 1,4-benzoquinone [extracellular] <-> 1,4-benzoquinone [cytosol]. 1.4-benzoquinone export, no gene assigned.
- all-trans-pentaprenyl diphosphate(3-) [cytosol] <-> all-trans-pentaprenyl diphosphate(3-) [mitochondrion]. all-trans-pentaprenyl diphosphate(3-) transport, no gene assigned.
- H+ [extracellular] + L-phenylalanine zwitterion [extracellular] <-> H+ [cytosol] + L-phenylalanine zwitterion [cytosol]. L-phenylalanine zwitterion export, no gene assigned.
- H+ [extracellular] + keto-phenylpyruvate [extracellular] <-> H+ [cytosol] + keto-phenylpyruvate [cytosol]. keto-phenylpyruvate export, no gene assigned.
- keto-phenylpyruvate [cytosol] -> keto-phenylpyruvate [mitochondrion]. keto-phenylpyruvate transport, no gene assigned.
- H+ [extracellular] + phosphate [extracellular] <-> H+ [cytosol] + phosphate [cytosol]. hydrogenphosphate export, no gene assigned.
- H+ [cytosol] + phosphate [cytosol] <-> H+ [mitochondrion] + phosphate [mitochondrion]. hydrogenphosphate transport, no gene assigned.
- protoporphyrinogen(2-) [cytosol] <-> protoporphyrinogen(2-) [mitochondrion]. protoporphyrinogen(2-) transport, no gene assigned.
- H+ [extracellular] + L-proline zwitterion [extracellular] <-> H+ [cytosol] + L-proline zwitterion [cytosol]. L-proline zwitterion export, no gene assigned.
- H+ [extracellular] + pyridoxaminium(1+) [extracellular] <-> H+ [cytosol] + pyridoxaminium(1+) [cytosol]. pyridoxaminium(1+) export, no gene assigned.
- H+ [extracellular] + pyridoxine [extracellular] <-> H+ [cytosol] + pyridoxine [cytosol]. Pyridoxine export, no gene assigned.
- H+ [extracellular] + pyridoxal [extracellular] <-> H+ [cytosol] + pyridoxal [cytosol]. Pyridoxal export, no gene assigned.
- H+ [cytosol] + pyruvate [cytosol] <-> H+ [extracellular] + pyruvate [extracellular]. Pyruvate export, no gene assigned.
- H+ [cytosol] + pyruvate [cytosol] <-> H+ [mitochondrion] + pyruvate [mitochondrion]. Pyruvate transport, no gene assigned.
- H+ [cytosol] + pyruvate [cytosol] <-> H+ [peroxisome] + pyruvate [peroxisome]. Pyruvate transport, no gene assigned.
- H+ [extracellular] + D-ribitol [extracellular] <-> H+ [cytosol] + D-ribitol [cytosol]. D-ribitol export, no gene assigned.
- NADPH(4-) [cytosol] <-> NADPH(4-) [endoplasmic reticulum]. NADPH(4-) transport, no gene assigned.
- H+ [extracellular] + riboflavin(1-) [extracellular] <-> H+ [cytosol] + riboflavin(1-) [cytosol]. riboflavin(1-) export, no gene assigned.
- D-ribose [extracellular] <-> D-ribose [cytosol]. D-Ribose export, no gene assigned.
- salicin [extracellular] <-> salicin [cytosol]. Salicin export, no gene assigned.
- H+ [extracellular] + L-serine zwitterion [extracellular] <-> H+ [cytosol] + L-serine zwitterion [cytosol]. L-serine zwitterion export, no gene assigned.
- sulfate [extracellular] <-> sulfate [cytosol]. Sulfate export, no gene assigned.
- sulfate [cytosol] <-> sulfate [peroxisome]. sulfate transport, no gene assigned.
- H+ [extracellular] + L-sorbopyranose [extracellular] <-> H+ [cytosol] + L-sorbopyranose [cytosol]. L-sorbopyranose export, no gene assigned.
- 2 H+ [extracellular] + succinate(2-) [extracellular] <-> 2 H+ [cytosol] + succinate(2-) [cytosol]. succinate(2-) export, no gene assigned.
- 2 H+ [cytosol] + succinate(2-) [cytosol] <-> 2 H+ [nucleus] + succinate(2-) [nucleus]. succinate(2-) transport, no gene assigned.
- succinate(2-) [cytosol] <-> succinate(2-) [nucleus]. succinate(2-) transport, no gene assigned.
- H+ [extracellular] + sucrose [extracellular] <-> H+ [cytosol] + sucrose [cytosol]. Sucrose export, no gene assigned.
- succinicate semialdehyde(1-) [extracellular] <-> succinicate semialdehyde(1-) [cytosol]. succinicate semialdehyde(1-) export, no gene assigned.
- H+ [cytosol] <-> H+ [extracellular]. hydrogen export, no gene assigned.
- H+ [nucleus] <-> H+ [cytosol]. hydrogen transport, no gene assigned.
- H+ [cytosol] <-> H+ [endoplasmic reticulum]. hydrogen transport, no gene assigned.
- H+ [cytosol] <-> H+ [peroxisome]. hydrogen transport, no gene assigned.
- (6S)-5,6,7,8-tetrahydrofolate [cytosol] <-> (6S)-5,6,7,8-tetrahydrofolate [mitochondrion]. (6S)-5.6.7.8-tetrahydrofolate(2-) transport, no gene assigned.
- thiamine(1+) [extracellular] <-> thiamine(1+) [cytosol]. thiamine(1+) export, no gene assigned.
- H+ [extracellular] + L-threonine zwitterion [extracellular] <-> H+ [cytosol] + L-threonine zwitterion [cytosol]. L-threonine zwitterion export, no gene assigned.
- L-threonine zwitterion [cytosol] + H+ [cytosol] <-> L-threonine zwitterion [mitochondrion] + H+ [mitochondrion]. L-threonine zwitterion transport, no gene assigned.
- H+ [extracellular] + alpha,alpha-trehalose [extracellular] <-> H+ [cytosol] + alpha,alpha-trehalose [cytosol]. alpha.alpha-trehalose export, no gene assigned.
- H+ [extracellular] + L-tyrosine zwitterion [extracellular] <-> H+ [cytosol] + L-tyrosine zwitterion [cytosol]. L-tyrosine zwitterion export, no gene assigned.
- H+ [extracellular] + UMP(2-) [extracellular] <-> H+ [cytosol] + UMP(2-) [cytosol]. UMP(2-) export, no gene assigned.
- H+ [extracellular] + uridine [extracellular] <-> H+ [cytosol] + uridine [cytosol]. Uridine export, no gene assigned.
- L-valine zwitterion [cytosol] + H+ [cytosol] <-> L-valine zwitterion [mitochondrion] + H+ [mitochondrion]. L-valine zwitterion transport, no gene assigned.
- vanillate [extracellular] <-> vanillate [cytosol]. vanillate export, no gene assigned.
- vinylcatechol [cytosol] <-> vinylcatechol [extracellular]. vinylcathecol export, no gene assigned.
- H+ [extracellular] + 9H-xanthine [extracellular] <-> H+ [cytosol] + 9H-xanthine [cytosol]. 9H-xanthine export, no gene assigned.
- D-xylose [extracellular] <-> D-xylose [cytosol]. D-Xylose export, no gene assigned.
- D-xylulose [extracellular] <-> D-xylulose [cytosol]. D-Xylulose export, no gene assigned.
- zymosterol [extracellular] <-> zymosterol [cytosol]. zymosterol export, no gene assigned.
- zymosterol [lipid particle] <-> zymosterol [cytosol]. zymosterol transport, no gene assigned.
- zymosterol [endoplasmic reticulum] <-> zymosterol [cytosol]. zymosterol transport, no gene assigned.
- 2-deoxy-D-ribose 5-phosphate [cytosol] <-> 2-deoxy-D-ribose 5-phosphate [extracellular]. 2-Deoxy-D-ribose 5-phosphate export, no gene assigned.
- (S)-malate [cytosol] <-> (S)-malate [extracellular]. (S)-malate export, no gene assigned.
- GMP(2-) [cytosol] <-> GMP(2-) [extracellular]. GMP(2-) export, no gene assigned.
- alpha-D-glucosamine 6-phosphate [cytosol] <-> alpha-D-glucosamine 6-phosphate [extracellular]. alpha-D-glucosamine 6-phosphate export, no gene assigned.
- carbamoyl phosphate(2-) [cytosol] <-> carbamoyl phosphate(2-) [extracellular]. carbamoyl phosphate(2-) export, no gene assigned.
- choline phosphate(1-) [cytosol] <-> choline phosphate(1-) [extracellular]. choline phosphate(1-) export, no gene assigned.
- alpha-D-glucose 1-phosphate(2-) [cytosol] <-> alpha-D-glucose 1-phosphate(2-) [extracellular]. alpha-D-glucose 1-phosphate(2-) export, no gene assigned.
- alpha-D-mannose 6-phosphate(2-) [cytosol] <-> alpha-D-mannose 6-phosphate(2-) [extracellular]. alpha-D-mannose 6-phosphate(2-) export, no gene assigned.
- diphosphate(3-) [peroxisome] <-> diphosphate(3-) [cytosol]. diphosphate(3-) transport, no gene assigned.
- diphosphate(3-) [cytosol] <-> diphosphate(3-) [extracellular]. diphosphate(3-) export, no gene assigned.
- diphosphate(3-) [cytosol] <-> diphosphate(3-) [nucleus]. diphosphate(3-) transport, no gene assigned.
- hexadecanal [cytosol] <-> hexadecanal [extracellular]. hexadecanal export, no gene assigned.
- (6S)-5-formyltetrahydrofolate [cytosol] <-> (6S)-5-formyltetrahydrofolate [extracellular]. (6S)-5-formyltetrahydrofolate export, no gene assigned.
- 14-demethyllanosterol [endoplasmic reticulum] <-> 14-demethyllanosterol [cytosol]. 14-demethyllanosterol transport, no gene assigned.
- 14-demethyllanosterol [cytosol] <-> 14-demethyllanosterol [extracellular]. 14-demethyllanosterol export, no gene assigned.
- N-acetyl-L-glutamate(2-) [mitochondrion] -> N-acetyl-L-glutamate(2-) [cytosol]. N-acetyl-L-glutamate(2-) transport, no gene assigned.
- N-acetyl-L-glutamate(2-) [cytosol] -> N-acetyl-L-glutamate(2-) [extracellular]. N-acetyl-L-glutamate(2-) export, no gene assigned.
- trans-4-coumarate(1-) [cytosol] <-> trans-4-coumarate(1-) [extracellular]. 4-Coumarate export, no gene assigned.
- cholesterol ester [lipid particle] <-> cholesterol ester [cytosol]. cholesterol ester transport, no gene assigned.
- cholesterol ester [cytosol] <-> cholesterol ester [extracellular]. Cholesterol ester export, no gene assigned.
- cholesterol [lipid particle] <-> cholesterol [cytosol]. cholesterol transport, no gene assigned.
- cholesterol [cytosol] <-> cholesterol [extracellular]. Cholesterol export, no gene assigned.
- L-threonylcarbamoyl adenylate [cytosol] <-> L-threonylcarbamoyl adenylate [extracellular]. L-threonylcarbamoyl adenylate export, no gene assigned.
- chloride [cytosol] <-> chloride [extracellular]. chloride export, no gene assigned.
- D-glutamate [cytosol] <-> D-glutamate [extracellular]. D-glutamate export, no gene assigned.
- 2,4-dinitrophenyl-S-glutathione [cytosol] <-> 2,4-dinitrophenyl-S-glutathione [extracellular]. 2,4-dinitrophenyl-S-glutathione export, no gene assigned.
- L-methionine (R)-S-oxide [cytosol] <-> L-methionine (R)-S-oxide [extracellular]. L-methionine (R)-S-oxide export, no gene assigned.
- 3-hydroxy-3-methylglutarate [cytosol] <-> 3-hydroxy-3-methylglutarate [extracellular]. 3-hydroxy-3-methylglutarate export, no gene assigned.
- benzosemiquinone [cytosol] <-> benzosemiquinone [extracellular]. benzosemiquinone export, no gene assigned.
- dehydro-D-arabinono-1,4-lactone [cytosol] <-> dehydro-D-arabinono-1,4-lactone [extracellular]. dehydro-D-arabinono-1,4-lactone export, no gene assigned.
- D-proline [cytosol] <-> D-proline [extracellular]. D-proline export, no gene assigned.
- benzyl acetate [cytosol] <-> benzyl acetate [extracellular]. benzyl acetate export, no gene assigned.
- D-phenylalanine [cytosol] <-> D-phenylalanine [extracellular]. D-phenylalanine export, no gene assigned.
- 1-methylnicotinamide [cytosol] <-> 1-methylnicotinamide [extracellular]. 1-methylnicotinamide export, no gene assigned.
- Fe(II)-heme o [cytosol] <-> Fe(II)-heme o [extracellular]. Fe(II)-heme o export, no gene assigned.
- cyanamide [cytosol] <-> cyanamide [extracellular]. cyanamide export, no gene assigned.
- prenyl-FMNH2 [cytosol] <-> prenyl-FMNH2 [extracellular]. prenyl-FMNH2 export, no gene assigned.
- D-tagatofuranose 1,6-bisphosphate [cytosol] <-> D-tagatofuranose 1,6-bisphosphate [extracellular]. D-tagatofuranose 1,6-bisphosphate export, no gene assigned.
- all-trans-retinol [cytosol] <-> all-trans-retinol [extracellular]. all-trans-retinol export, no gene assigned.
- D-arabinose 5-phosphate [cytosol] <-> D-arabinose 5-phosphate [extracellular]. D-arabinose 5-phosphate export, no gene assigned.
- 4-nitrophenyl phosphate [cytosol] <-> 4-nitrophenyl phosphate [extracellular]. 4-nitrophenyl phosphate export, no gene assigned.
- superoxide [cytosol] <-> superoxide [extracellular]. superoxide export, no gene assigned.
- 5,6-dihydrouracil [cytosol] <-> 5,6-dihydrouracil [extracellular]. 5,6-dihydrouracil export, no gene assigned.
- 5-methyltetrahydropteroyltri-L-glutamate(4-) [cytosol] <-> 5-methyltetrahydropteroyltri-L-glutamate(4-) [extracellular]. 5-methyltetrahydropteroyltri-L-glutamate(4-) export, no gene assigned.
- 2-oxoglutaramate [cytosol] <-> 2-oxoglutaramate [extracellular]. 2-oxoglutaramate export, no gene assigned.
- 1-chloro-2,4-dinitrobenzene [cytosol] <-> 1-chloro-2,4-dinitrobenzene [extracellular]. 1-chloro-2,4-dinitrobenzene export, no gene assigned.
- 2-oxo-3-sulfanylpropanoate [cytosol] <-> 2-oxo-3-sulfanylpropanoate [extracellular]. 2-oxo-3-sulfanylpropanoate export, no gene assigned.
- (3S)-3-hydroxy-L-aspartate [cytosol] <-> (3S)-3-hydroxy-L-aspartate [extracellular]. (3S)-3-hydroxy-L-aspartate export, no gene assigned.
- 2-(glutathione-S-yl)-hydroquinone [cytosol] <-> 2-(glutathione-S-yl)-hydroquinone [extracellular]. 2-(glutathione-S-yl)-hydroquinone export, no gene assigned.
- 2-oxoadipate(2-) [cytosol] <-> 2-oxoadipate(2-) [extracellular]. 2-oxoadipate export, no gene assigned.
- 4-hydroxybutanoate [cytosol] <-> 4-hydroxybutanoate [extracellular]. 4-hydroxybutanoate export, no gene assigned.
- (S)-3-hydroxybutyrate [cytosol] <-> (S)-3-hydroxybutyrate [extracellular]. (S)-3-hydroxybutyrate export, no gene assigned.
- O-phosphonatoethanaminium(1-) [cytosol] <-> O-phosphonatoethanaminium(1-) [extracellular]. phosphoethanolamine export, no gene assigned.
- dimethylallyl phosphate [cytosol] <-> dimethylallyl phosphate [extracellular]. dimethylallyl phosphate export, no gene assigned.
- 2-oxosuccinamate [cytosol] <-> 2-oxosuccinamate [extracellular]. 2-oxosuccinamate export, no gene assigned.
- aldehydo-D-galactose 6-phosphate [cytosol] <-> aldehydo-D-galactose 6-phosphate [extracellular]. aldehydo-D-galactose 6-phosphate export, no gene assigned.
- all-trans-nonaprenyl diphosphate [cytosol] <-> all-trans-nonaprenyl diphosphate [extracellular]. all-trans-nonaprenyl diphosphate export, no gene assigned.
- hexadecenal [cytosol] <-> hexadecenal [extracellular]. hexadecenal export, no gene assigned.
- trans-aconitate(3-) [cytosol] <-> trans-aconitate(3-) [extracellular]. trans-aconitate(3-) export, no gene assigned.
- FAD(3-) [cytosol] <-> FAD(3-) [extracellular]. FAD(3-) export, no gene assigned.
- O-succinyl-L-homoserinate(1-) [cytosol] <-> O-succinyl-L-homoserinate(1-) [extracellular]. O-succinyl-L-homoserinate(1-) export, no gene assigned.
- all-trans-octaprenyl diphosphate(3-) [cytosol] <-> all-trans-octaprenyl diphosphate(3-) [extracellular]. all-trans-octaprenyl diphosphate(3-) export, no gene assigned.
- 1D-myo-inositol 1,4-bisphosphate(4-) [cytosol] <-> 1D-myo-inositol 1,4-bisphosphate(4-) [extracellular]. 1D-myo-inositol 1,4-bisphosphate(4-) export, no gene assigned.
- 1-phosphatidyl-1D-myo-inositol 3,4,5-trisphosphate [cytosol] <-> 1-phosphatidyl-1D-myo-inositol 3,4,5-trisphosphate [extracellular]. 1-phosphatidyl-1D-myo-inositol 3,4,5-trisphosphate export, no gene assigned.
- 3-(imidazol-5-yl)pyruvate(1-) [cytosol] <-> 3-(imidazol-5-yl)pyruvate(1-) [extracellular]. 3-(imidazol-5-yl)pyruvate(1-) export, no gene assigned.
- indole-3-acetonitrile [cytosol] <-> indole-3-acetonitrile [extracellular]. indole-3-acetonitrile export, no gene assigned.
- carbon monoxide [cytosol] <-> carbon monoxide [extracellular]. carbon monoxide export, no gene assigned.
- 4-vinylphenol [cytosol] <-> 4-vinylphenol [extracellular]. 4-vinylphenol export, no gene assigned.
- butanal [cytosol] <-> butanal [extracellular]. ND, no gene assigned.
- octanal [cytosol] <-> octanal [extracellular]. ND, no gene assigned.
- acetate [mitochondrion] <-> acetate [cytosol]. transport of acetate, no gene assigned.
- acetate [cytosol] <-> acetate [extracellular]. Acetate export, no gene assigned.
- acetate [cytosol] <-> acetate [nucleus]. acetate transport, no gene assigned.
- ethylnitronate [cytosol] <-> ethylnitronate [extracellular]. ethylnitronate export, no gene assigned.
- ergosteryl 3-beta-D-glucoside [cytosol] <-> ergosteryl 3-beta-D-glucoside [extracellular]. ergosteryl 3-beta-D-glucoside export, no gene assigned.
- carnosine [cytosol] <-> carnosine [extracellular]. carnosine export, no gene assigned.
- ethyl (2S)-lactate [cytosol] <-> ethyl (2S)-lactate [extracellular]. ethyl (2S)-lactate export, no gene assigned.
- ethyl (2R)-lactate [cytosol] <-> ethyl (2R)-lactate [extracellular]. ethyl (2R)-lactate export, no gene assigned.
- diethyl succinate [cytosol] <-> diethyl succinate [extracellular]. diethyl succinate export, no gene assigned.
- monoethyl succinate [cytosol] <-> monoethyl succinate [extracellular]. monoethyl succinate export, no gene assigned.
- ethyl benzoate [cytosol] <-> ethyl benzoate [extracellular]. ethyl benzoate export, no gene assigned.
- ethyl pyruvate [cytosol] <-> ethyl pyruvate [extracellular]. ethyl pyruvate export, no gene assigned.
- ethyl 2-methylbutyrate [cytosol] <-> ethyl 2-methylbutyrate [extracellular]. ethyl 2-methylbutyrate export, no gene assigned.
- N-acetyl-D-phenylalanine [cytosol] <-> N-acetyl-D-phenylalanine [extracellular]. N-acetyl-D-phenylalanine export, no gene assigned.
- anserine [cytosol] <-> anserine [extracellular]. anserine export, no gene assigned.
- 4-nitrophenol [cytosol] <-> 4-nitrophenol [extracellular]. 4-nitrophenol export, no gene assigned.
- cardiolipin(2-) [mitochondrion] -> 1.3519 cardiolipin backbone [cytosol] + 1.02169 chain [cytosol]. cardiolipin SLIME rxn, no gene assigned.
- 3-dehydrosphinganinium(1+) [cytosol] <-> 3-dehydrosphinganinium(1+) [endoplasmic reticulum]. 3-dehydrosphinganinium(1+) transport, no gene assigned.
- all-trans-octaprenyl diphosphate(3-) [cytosol] <-> all-trans-octaprenyl diphosphate(3-) [mitochondrion]. all-trans-octaprenyl diphosphate(3-) transport, no gene assigned.
- GDP-alpha-D-mannose(2-) [cytosol] <-> GDP-alpha-D-mannose(2-) [endoplasmic reticulum]. GDP-alpha-D-mannose(2-) transport, no gene assigned.
- L-lysinium [cytosol] <-> L-lysinium [peroxisome]. L-lysinium transport, no gene assigned.
- 2-monoglyceride [cytosol] <-> 2-monoglyceride [endoplasmic reticulum]. 2-monoglyceride transport, no gene assigned.
- all-trans-nonaprenyl diphosphate [cytosol] <-> all-trans-nonaprenyl diphosphate [mitochondrion]. all-trans-nonaprenyl diphosphate transport, no gene assigned.
- N-acetyl-D-glucosamine [cytosol] <-> N-acetyl-D-glucosamine [lipid particle]. N-acetyl-D-glucosamine transport, no gene assigned.
- Chitin monomer [cytosol] <-> Chitin monomer [lipid particle]. chitin transport, no gene assigned.
- indol-3-ylacetaldehyde [cytosol] <-> indol-3-ylacetaldehyde [mitochondrion]. indol-3-ylacetaldehyde transport, no gene assigned.
- indole-3-acetate [cytosol] <-> indole-3-acetate [mitochondrion]. indole-3-acetate transport, no gene assigned.
- sulfite [cytosol] <-> sulfite [peroxisome]. sulfite transport, no gene assigned.
- All-trans-Retinal [cytosol] <-> All-trans-Retinal [peroxisome]. retinal transport, no gene assigned.
- all-trans-retinol [cytosol] <-> all-trans-retinol [peroxisome]. all-trans-retinol transport, no gene assigned.
- 2-methylbutan-1-ol [cytosol] <-> 2-methylbutan-1-ol [mitochondrion]. 2-methylbutan-1-ol transport, no gene assigned.
- 2-Methylbutanal [cytosol] <-> 2-Methylbutanal [mitochondrion]. 2-Methylbutanal transport, no gene assigned.
- ferrocytochrome b5 [cytosol] <-> ferrocytochrome b5 [mitochondrion]. ferrocytochrome b5 transport, no gene assigned.
- ferrocytochrome b5 [cytosol] <-> ferrocytochrome b5 [endoplasmic reticulum]. ferrocytochrome b5 transport, no gene assigned.
- isobutanol [cytosol] <-> isobutanol [mitochondrion]. isobutanol transport, no gene assigned.
- 2-methylpropanal [cytosol] <-> 2-methylpropanal [mitochondrion]. 2-methylpropanal transport, no gene assigned.
- imidazole acetaldehyde [cytosol] <-> imidazole acetaldehyde [mitochondrion]. imidazole acetaldehyde transport, no gene assigned.
- imidazol-4-ylacetate [cytosol] <-> imidazol-4-ylacetate [mitochondrion]. imidazol-4-ylacetate transport, no gene assigned.
- 3-methylthiopropanal [cytosol] <-> 3-methylthiopropanal [mitochondrion]. 3-methylthiopropanal transport, no gene assigned.
- methionol [cytosol] <-> methionol [mitochondrion]. methionol transport, no gene assigned.
- L-lysinium [cytosol] <-> L-lysinium [nucleus]. L-lysinium transport, no gene assigned.
- octan-1-ol [cytosol] <-> octan-1-ol [mitochondrion]. octan-1-ol transport, no gene assigned.
- octanal [cytosol] <-> octanal [mitochondrion]. octanal transport, no gene assigned.
- L-kynurenine [cytosol] <-> L-kynurenine [mitochondrion]. L-kynurenine transport, no gene assigned.
- 3-hydroxy-L-kynurenine [cytosol] <-> 3-hydroxy-L-kynurenine [mitochondrion]. 3-hydroxy-L-kynurenine transport, no gene assigned.
- (4-hydroxyphenyl)acetaldehyde [cytosol] <-> (4-hydroxyphenyl)acetaldehyde [mitochondrion]. (4-hydroxyphenyl)acetaldehyde transport, no gene assigned.
- (4-hydroxyphenyl)acetate [cytosol] <-> (4-hydroxyphenyl)acetate [mitochondrion]. (4-hydroxyphenyl)acetate transport, no gene assigned.
- phenylacetaldehyde [cytosol] <-> phenylacetaldehyde [mitochondrion]. phenylacetaldehyde transport, no gene assigned.
- phenylacetate [cytosol] <-> phenylacetate [mitochondrion]. phenylacetate transport, no gene assigned.
- CDP-choline(1-) [cytosol] <-> CDP-choline(1-) [nucleus]. CDP-choline(1-) transport, no gene assigned.
- CDP-choline(1-) [cytosol] <-> CDP-choline(1-) [endoplasmic reticulum]. CDP-choline(1-) transport, no gene assigned.
- L-saccharopinate [cytosol] <-> L-saccharopinate [peroxisome]. L-saccharopinate transport, no gene assigned.
- docosaprenyl diphosphate [cytosol] <-> docosaprenyl diphosphate [mitochondrion]. docosaprenyl diphosphate transport, no gene assigned.
- L-phenylalanine zwitterion [mitochondrion] + H+ [mitochondrion] -> L-phenylalanine zwitterion [cytosol] + H+ [cytosol]. L-phenylalanine zwitterion transport, no gene assigned.
- 3-(4-hydroxyphenyl)pyruvate [cytosol] <-> 3-(4-hydroxyphenyl)pyruvate [extracellular]. 3-(4-hydroxyphenyl)pyruvate export, no gene assigned.
- superoxide [cytosol] <-> superoxide [mitochondrion]. superoxide transport, no gene assigned.
- Fe(II)-heme o [cytosol] <-> Fe(II)-heme o [mitochondrion]. Fe(II)-heme o transport, no gene assigned.
- ceramide A (C26) [cytosol] <-> ceramide A (C26) [endoplasmic reticulum]. ceramide-1 (C26) transport, no gene assigned.
- ceramide B (C26) [cytosol] <-> ceramide B (C26) [endoplasmic reticulum]. ceramide-2 (C26) transport, no gene assigned.
- ceramide C (C24) [cytosol] <-> ceramide C (C24) [endoplasmic reticulum]. ceramide-3 (C24) transport, no gene assigned.
- ceramide C (C26) [cytosol] <-> ceramide C (C26) [endoplasmic reticulum]. ceramide-3 (C26) transport, no gene assigned.
- phytosphingosine(1+) [cytosol] <-> phytosphingosine(1+) [endoplasmic reticulum]. phytosphingosine(1+) transport, no gene assigned.
- CTP(4-) [endoplasmic reticulum] <-> CTP(4-) [cytosol]. CTP(4-) transport, no gene assigned.
- CMP(2-) [mitochondrion] + CTP(4-) [cytosol] + 2 H+ [cytosol] -> CMP(2-) [cytosol] + CTP(4-) [mitochondrion] + 2 H+ [mitochondrion]. CMP(2-) transport, no gene assigned.
- CTP(4-) [cytosol] <-> CTP(4-) [nucleus]. CTP(4-) transport, no gene assigned.
- CDP(3-) [endoplasmic reticulum] <-> CDP(3-) [cytosol]. CDP(3-) transport, no gene assigned.
- S-adenosyl-L-homocysteine zwitterion [cytosol] <-> S-adenosyl-L-homocysteine zwitterion [endoplasmic reticulum]. S-adenosyl-L-homocysteine zwitterion transport, no gene assigned.
- choline phosphate(1-) [cytosol] <-> choline phosphate(1-) [endoplasmic reticulum]. choline phosphate(1-) transport, no gene assigned.
- sn-glycero-3-phosphoethanolamine zwitterion [cytosol] <-> sn-glycero-3-phosphoethanolamine zwitterion [endoplasmic reticulum]. sn-glycero-3-phosphoethanolamine zwitterion transport, no gene assigned.
- UDP(3-) [cytosol] <-> UDP(3-) [extracellular]. UDP(3-) export, no gene assigned.
- GDP(3-) [cytosol] <-> GDP(3-) [endoplasmic reticulum]. GDP(3-) transport, no gene assigned.
- Mannan [cytosol] <-> Mannan [endoplasmic reticulum]. (1->4)-beta-D-mannan transport, no gene assigned.
- isopentenyl diphosphate [cytosol] <-> isopentenyl diphosphate [extracellular]. isopentenyl diphosphate export, no gene assigned.
- dimethylallyl diphosphate [cytosol] <-> dimethylallyl diphosphate [extracellular]. dimethylallyl diphosphate export, no gene assigned.
- all-trans-hexaprenyl diphosphate [cytosol] <-> all-trans-hexaprenyl diphosphate [endoplasmic reticulum]. all-trans-hexaprenyl diphosphate transport, no gene assigned.
- isopentenyl diphosphate [cytosol] <-> isopentenyl diphosphate [endoplasmic reticulum]. isopentenyl diphosphate transport, no gene assigned.
- phosphatidate [cytosol] <-> phosphatidate [endoplasmic reticulum]. phosphatidate(2-) transport, no gene assigned.
- ATP(4-) [cytosol] <-> ATP(4-) [nucleus]. ATP(4-) transport, no gene assigned.
- 1-phosphatidyl-1D-myo-inositol(1-) [cytosol] <-> 1-phosphatidyl-1D-myo-inositol(1-) [nucleus]. 1-phosphatidyl-1D-myo-inositol(1-) transport, no gene assigned.
- 1-phosphatidyl-1D-myo-inositol 4,5-bisphosphate(5-) [cytosol] <-> 1-phosphatidyl-1D-myo-inositol 4,5-bisphosphate(5-) [nucleus]. 1-phosphatidyl-1D-myo-inositol 4,5-bisphosphate(5-) transport, no gene assigned.
- choline phosphate(1-) [cytosol] <-> choline phosphate(1-) [nucleus]. choline phosphate(1-) transport, no gene assigned.
- N(6)-acetyl-L-lysine [cytosol] <-> N(6)-acetyl-L-lysine [nucleus]. N(6)-acetyl-L-lysine transport, no gene assigned.

Subsystem: Transport